One subsystem of SRR9274897.asm1 (Gibbons-Lab/2021_microbiome_course_data), a genome-scale metabolic model of an organism or community that the file does not name: 8 reactions and 5 genes.
The model file names no subsystems; reactions are grouped by the subsystem or pathway that their identifiers have in BiGG, VMH, KEGG or MetaCyc, so a group may be only a fragment of its pathway.

1. Acetate CoA ligase AMP-forming
   Acetate + ATP -> Acetyl adenylate + Diphosphate  (cytosol)
   Genes: k141_53_28

2. Acetyl adenylate CoA ligase AMP-forming
   Acetyl adenylate + Coenzyme A <-> Acetyl-CoA + AMP  (cytosol)
   Genes: k141_53_28

3. Alpha-D-Glucose 1-epimerase
   D-Glucose <-> Beta-D-Glucose  (cytosol)

4. ATP D-glucose 6-phosphotransferase
   ATP + Beta-D-Glucose -> ADP + Beta D glucose 6 phosphate + H+  (cytosol)
   Genes: k141_53_52

5. Aldose 1-epimerase, EC 5.1.3.3
   Alpha D-glucose <-> D-Glucose  (cytosol)
   Genes: k141_165_20

6. Hexokinase (D-glucose:ATP)
   ATP + D-Glucose -> ADP + D-Glucose 6-phosphate + H+  (cytosol)
   Genes: k141_53_52

7. Myo-inositol 3-phosphatase
   H2O + 1D-myo-Inositol 3-phosphate -> Myo-Inositol + Phosphate  (cytosol)
   Genes: k141_167_4

8. Ribokinase reversible
   ATP + D-Ribose -> ADP + Alpha-D-Ribose 5-phosphate + H+  (cytosol)
   Genes: k141_170_42

Genes: k141_53_28, k141_53_52, k141_165_20, k141_167_4, k141_170_42

Subsystem: Carbohydrate Metabolism